Steroid biosynthesis in Prevotella amnii CRIS 21A-A
Subsystem of 679191.3 (emmamglass/ProbioticsAndWomensHealth), a genome-scale metabolic model of Prevotella amnii CRIS 21A-A. It holds 4 reactions and 1 gene.
The model file names no subsystems; reactions are grouped by the subsystem or pathway that their identifiers have in BiGG, VMH, KEGG or MetaCyc, so a group may be only a fragment of its pathway.
The model names genes by KEGG entries, such as hhy:Halhy_6584. These are probably homologs, not this organism's own genes.

1. 5alpha-cholest-7-en-3beta-ol, NAD(P)H:oxygen 5-oxidoreductase, EC 1.14.21.6
   Episterol + NADP <=> 5-Dehydroepisterol + NADPH + H+  (cytosol)
   Genes: hhy:Halhy_6584

2. R07491, EC 1.14.21.6, 1.3.3.-
   Episterol <=> 2 H+ + 5-Dehydroepisterol  (cytosol)
   Genes: hhy:Halhy_6584

3. rxn07317, EC 1.14.21.6
   delta7-Avenasterol <=> 5-Dehydroavenasterol + 2 H+  (cytosol)
   Genes: hhy:Halhy_6584

4. Delta7-Sterol-C5(6)-Desaturase, EC 1.14.21.6
   Lathosterol + NADPH + O2 + H+ => Provitamin D3 + 2 H2O + NADP  (cytosol)
   Genes: hhy:Halhy_6584